One subsystem of 333849.47 (emmamglass/PATHGENN), a genome-scale metabolic model of Enterococcus faecium DO: 16 reactions and 19 genes.
The model file names no subsystems; reactions are grouped by the subsystem or pathway that their identifiers have in BiGG, VMH, KEGG or MetaCyc, so a group may be only a fragment of its pathway.
Identifiers like efc:EFAU004_02476 are KEGG genes, often of other species, which seem to stand in for this genome's matching genes.

1. Rxnbwi-19.X, EC 2.7.1.23
   ATP + NAD <=> NADP + ADP + H+  (cytosol)
   Genes: efc:EFAU004_02476

2. Maleamate Amidohydrolase, EC 3.5.1.107
   Maleate + NH3 <=> Maleamate + H2O  (cytosol)
   Genes: scya:EJ357_22515

3. NAD diphosphatase, EC 3.6.1.22, 3.6.1.9
   H2O + NAD => AMP + 2 H+ + Nicotinamide ribonucleotide  (cytosol)
   Genes: cser:CCO03_11330

4. Atp:Nicotinamide-Nucleotide Adenylyltransferase, Nucleus, EC 2.7.7.1, 2.7.7.18
   Nicotinamide ribonucleotide + ATP <=> NAD + PPi  (cytosol)
   Genes: mul:MUL_3692 or smf:Smon_0517 or efc:EFAU004_01311 or clt:CM240_1495

5. ATP:N-ribosylnicotinamide 5'-phosphotransferase, EC 2.7.1.22
   ATP + N-Ribosylnicotinamide <=> ADP + H+ + Nicotinamide ribonucleotide  (cytosol)
   Genes: smf:Smon_0517

6. Nicotinamide ribonucleotide phosphohydrolase, EC 3.1.3.5
   H2O + Nicotinamide ribonucleotide <=> Phosphate + N-Ribosylnicotinamide  (cytosol)
   Genes: pste:PSTEL_07250 or bmet:BMMGA3_14325

7. N-Ribosylnicotinamide:orthophosphate ribosyltransferase, EC 2.4.2.1
   N-Ribosylnicotinamide + Phosphate <=> H+ + Nicotinamide + Ribose 1-phosphate  (cytosol)
   Genes: efc:EFAU004_00086 or efc:EFAU004_00085

8. Nicotinamidase, EC 3.5.1.19, 3.5.1.4
   Nicotinamide + H2O <=> Niacin + NH3  (cytosol)
   Genes: tep:TepRe1_1603 or afg:AFULGI_00024210 or carc:NY10_1468

9. Nicotinate D-ribonucleoside:orthophosphate ribosyltransferase, EC 2.4.2.1
   Nicotinate D-ribonucleoside + Phosphate <=> H+ + Niacin + Ribose 1-phosphate  (cytosol)
   Genes: efc:EFAU004_00086 or efc:EFAU004_00085

10. Nicotinate Phosphoribosyltransferase, EC 2.4.2.11
   PPi + Nicotinate ribonucleotide <=> PRPP + Niacin  (cytosol)
   Genes: efc:EFAU004_02353 or aaxa:NCTC10138_01451

11. N-ribosylnicotinamide ribohydrolase, EC 3.2.2.-, 3.2.2.1
   H2O + N-Ribosylnicotinamide => beta-D-Ribofuranose + H+ + Nicotinamide  (cytosol)
   Genes: efu:HMPREF0351_12060

12. Nicotinamide-D-ribonucleotide amidohydrolase, EC 3.5.1.42
   H2O + Nicotinamide ribonucleotide <=> NH3 + Nicotinate ribonucleotide  (cytosol)
   Genes: efc:EFAU004_02643

13. Atp:Nicotinamide-Nucleotide Adenylyltransferase, Nucleus, EC 2.7.7.1, 2.7.7.18
   Nicotinate ribonucleotide + ATP => Deamido-NAD + PPi  (cytosol)
   Genes: mul:MUL_3692 or smf:Smon_0517 or efc:EFAU004_01311 or clt:CM240_1495

14. Nad(+) Synthetase, EC 6.3.1.5, 6.3.5.1
   ATP + NH3 + Deamido-NAD => NAD + PPi + AMP + 2 H+  (cytosol)
   Genes: efc:EFAU004_02352

15. Deamino-NAD+ nucleotidohydrolase, EC 3.6.1.22, 3.6.1.9
   H2O + Deamido-NAD <=> AMP + 2 H+ + Nicotinate ribonucleotide  (cytosol)
   Genes: cser:CCO03_11330

16. Nicotinate D-ribonucleotide phosphohydrolase, EC 3.1.3.5
   H2O + Nicotinate ribonucleotide => Phosphate + Nicotinate D-ribonucleoside  (cytosol)
   Genes: pste:PSTEL_07250 or bmet:BMMGA3_14325

Genes: tep:TepRe1_1603, afg:AFULGI_00024210, carc:NY10_1468, efc:EFAU004_02476, mul:MUL_3692, smf:Smon_0517, efc:EFAU004_01311, clt:CM240_1495, scya:EJ357_22515, efc:EFAU004_00086, efc:EFAU004_00085, efc:EFAU004_02353, aaxa:NCTC10138_01451, pste:PSTEL_07250, bmet:BMMGA3_14325, efc:EFAU004_02352, efu:HMPREF0351_12060, efc:EFAU004_02643, cser:CCO03_11330

Subsystem: Nicotinate and nicotinamide metabolism